Protein export - Synechococcus sp. KORDI-52
KEGG pathway synd03060
Organism: Synechococcus sp. KORDI-52 (Prokaryotes > Bacteria > Cyanobacteriota > Synechococcus)
Genes are placed on KEGG's reference pathway by orthology. The organism may not use every step.
Class: Genetic Information Processing > Folding, sorting and degradation

Genes:
KR52_00645: preprotein translocase subunit SecY [K03076]
KR52_03545: preprotein translocase subunit SecE [K03073]
KR52_05255: preprotein translocase subunit SecG [K03075]
KR52_10680: preprotein translocase subunit SecD [K03072]
KR52_10675: preprotein translocase subunit SecF [K03074]
KR52_14115: preprotein translocase subunit YidC [K03217]
secA (KR52_02060): preprotein translocase subunit SecA [K03070; EC 7.4.2.8]
KR52_12520: signal recognition particle protein Srp54 [K03106; EC 3.6.5.4]
KR52_02415: hypothetical protein [K03110]
KR52_01160: primosome subunit DnaD [K03116]
KR52_13840: preprotein translocase subunit TatC [K03118]
KR52_11025: peptidase A26 [K03100; EC 3.4.21.89]
KR52_13450: signal peptidase I [K03100; EC 3.4.21.89]
KR52_10575: peptidase A8 [K03101; EC 3.4.23.36]
